A KEGG organism pathway
Organism: Azoarcus sp. KH32C (Prokaryotes > Bacteria > Betaproteobacteria > Azoarcus) (part 2 of 2)
The steps and any description are KEGG's general ones. This genome's genes are matched to them by orthology.

Reaction sequence 14
2. [Lipoyl-carrier protein E2]-N6-octanoyl-L-lysine => Enzyme N6-(dihydrolipoyl)lysine. [Lipoyl-carrier protein E2]-N6-octanoyl-L-lysine + [Fe-S] cluster scaffold protein carrying a [4Fe-4S]2+ cluster + 2 S-Adenosyl-L-methionine + 2 Reduced [2Fe-2S] ferredoxin + 8 H+ <=> Enzyme N6-(dihydrolipoyl)lysine + [Fe-S] cluster scaffold protein + 2 Hydrogen sulfide + 4 Fe2+ + 2 L-Methionine + 2 5'-Deoxyadenosine + 2 Oxidized [2Fe-2S] ferredoxin (R12423, EC 2.8.1.8). Catalysed by lipoyl synthase: lipA (AZKH_0142), lipA (AZKH_3812), AZKH_p0652.
3. From the substrate of step 1: Octanoyl-[acp] => [Glycine cleavage system H]-N6-octanoyl-L-lysine. Octanoyl-[acp] + Glycine cleavage system H <=> [Glycine cleavage system H]-N6-octanoyl-L-lysine + Acyl-carrier protein (R12428, EC 2.3.1.181). Catalysed by lipoyl(octanoyl) transferase: lipB.
4. [Glycine cleavage system H]-N6-octanoyl-L-lysine => Dihydrolipoylprotein. [Glycine cleavage system H]-N6-octanoyl-L-lysine + [Fe-S] cluster scaffold protein carrying a [4Fe-4S]2+ cluster + 2 S-Adenosyl-L-methionine + 2 Reduced [2Fe-2S] ferredoxin + 8 H+ <=> Dihydrolipoylprotein + [Fe-S] cluster scaffold protein + 2 Hydrogen sulfide + 4 Fe2+ + 2 L-Methionine + 2 5'-Deoxyadenosine + 2 Oxidized [2Fe-2S] ferredoxin (R12424, EC 2.8.1.8). Catalysed by lipoyl synthase: lipA, AZKH_p0652.

Reaction sequence 15
1. L-Glutamate => gamma-L-Glutamyl-L-cysteine. ATP + L-Glutamate + L-Cysteine <=> ADP + Orthophosphate + gamma-L-Glutamyl-L-cysteine (R00894, EC 6.3.2.2). Catalysed by glutamate---cysteine ligase: AZKH_4437.
2. gamma-L-Glutamyl-L-cysteine => Glutathione. ATP + gamma-L-Glutamyl-L-cysteine + Glycine <=> ADP + Orthophosphate + Glutathione (R00497, EC 6.3.2.3). Catalysed by glutathione synthase: gshB (AZKH_4436).

Reaction sequence 16 (genes listed for only part of it)
1. Uroporphyrinogen III => Precorrin 2. 2 S-Adenosyl-L-methionine + Uroporphyrinogen III <=> 2 S-Adenosyl-L-homocysteine + Precorrin 2 (R03194, EC 2.1.1.107). Catalysed by uroporphyrin-III C-methyltransferase: cysG (AZKH_0616), cysG (AZKH_0834), cysG (AZKH_3547); uroporphyrin-III C-methyltransferase: hemX (AZKH_0915).
2. Precorrin 2 => Sirohydrochlorin. Reaction R03947. No gene is listed for this step.
3. Sirohydrochlorin => Cobalt-sirohydrochlorin. Sirohydrochlorin + Cobalt ion <=> Cobalt-sirohydrochlorin + 2 H+ (R05807, EC 4.99.1.3). Catalysed by sirohydrochlorin cobaltochelatase: cbiX (AZKH_3941), cbiX (AZKH_4156).
4. Cobalt-sirohydrochlorin => Cobalt-factor III. Cobalt-sirohydrochlorin + S-Adenosyl-L-methionine <=> Cobalt-factor III + S-Adenosyl-L-homocysteine (R05808, EC 2.1.1.151). Catalysed by precorrin-2/cobalt-factor-2 C20-methyltransferase: cbiL_vobI (AZKH_4160).
5. Cobalt-factor III => Cobalt-precorrin 4. S-Adenosyl-L-methionine + Cobalt-factor III + Reduced acceptor <=> S-Adenosyl-L-homocysteine + Cobalt-precorrin 4 + Acceptor (R11580, EC 2.1.1.272). Catalysed by precorrin-3B C17-methyltransferase / cobalt-factor III methyltransferase: cbiH_cobJ (AZKH_4165).
6. Cobalt-precorrin 4 => Cobalt-precorrin 5A. Cobalt-precorrin 4 + S-Adenosyl-L-methionine <=> Cobalt-precorrin 5A + S-Adenosyl-L-homocysteine (R05810, EC 2.1.1.271). Catalysed by precorrin-4/cobalt-precorrin-4 C11-methyltransferase: cbiF_cobM (AZKH_4155).
7. Cobalt-precorrin 5A => Cobalt-precorrin 5B. Cobalt-precorrin 5A + H2O <=> Cobalt-precorrin 5B + Acetaldehyde (R07772, EC 3.7.1.12). Catalysed by cobalt-precorrin 5A hydrolase: cbiGa (AZKH_4161), cbiGb (AZKH_4162).
8. Cobalt-precorrin 5B => Cobalt-precorrin 6. Cobalt-precorrin 5B + S-Adenosyl-L-methionine <=> Cobalt-precorrin 6 + S-Adenosyl-L-homocysteine (R07773, EC 2.1.1.195). Catalysed by cobalt-precorrin-5B (C1)-methyltransferase: cbiD_cobF (AZKH_4158).
9. Cobalt-precorrin 6 => Cobalt-dihydro-precorrin 6. Reaction R05812. No gene is listed for this step.
10. Cobalt-dihydro-precorrin 6 => Cobalt-precorrin 7. Cobalt-dihydro-precorrin 6 + S-Adenosyl-L-methionine <=> Cobalt-precorrin 7 + S-Adenosyl-L-homocysteine + CO2 (R07774, EC 2.1.1.196). Catalysed by precorrin-6B C5,15-methyltransferase / cobalt-precorrin-6B C5,C15-methyltransferase: cbiE_cobL (AZKH_4159).
11. Cobalt-precorrin 7 => Cobalt-precorrin 8. Cobalt-precorrin 7 + S-Adenosyl-L-methionine <=> Cobalt-precorrin 8 + S-Adenosyl-L-homocysteine (R07775, EC 2.1.1.289). Catalysed by precorrin-6B C5,15-methyltransferase / cobalt-precorrin-6B C5,C15-methyltransferase: cbiE_cobL.
12. Cobalt-precorrin 8 <=> Cobyrinate (R05814, EC 5.4.99.60). Catalysed by precorrin-8X/cobalt-precorrin-8 methylmutase: cbiC_cobH (AZKH_4157).
13. Cobyrinate => Cob(II)yrinate a,c diamide. Cobyrinate + 2 L-Glutamine + 2 ATP + 2 H2O <=> Cob(II)yrinate a,c diamide + 2 L-Glutamate + 2 ADP + 2 Orthophosphate (R05815, EC 6.3.5.11). Catalysed by cobyrinic acid a,c-diamide synthase: cbiA_cobB (AZKH_0617).

Reaction sequence 17 (genes listed for only part of it)
1. Uroporphyrinogen III => Precorrin 2. Reaction R03194 (cysG, hemX), as in step 1 of reaction sequence 16.
2. Precorrin 2 => Precorrin 3A. S-Adenosyl-L-methionine + Precorrin 2 <=> S-Adenosyl-L-homocysteine + Precorrin 3A + H+ (R03948, EC 2.1.1.130). Catalysed by precorrin-2/cobalt-factor-2 C20-methyltransferase: cbiL_vobI.
3. Precorrin 3A => Precorrin 3B. Reaction R05217. No gene is listed for this step.
4. Precorrin 3B => Precorrin 4. S-Adenosyl-L-methionine + Precorrin 3B <=> S-Adenosyl-L-homocysteine + Precorrin 4 (R05180, EC 2.1.1.131). Catalysed by precorrin-3B C17-methyltransferase / cobalt-factor III methyltransferase: cbiH_cobJ.
5. Precorrin 4 => Precorrin 5. S-Adenosyl-L-methionine + Precorrin 4 <=> S-Adenosyl-L-homocysteine + Precorrin 5 (R05181, EC 2.1.1.133). Catalysed by precorrin-4/cobalt-precorrin-4 C11-methyltransferase: cbiF_cobM.
6. Precorrin 5 => Precorrin 6X. Reaction R05219. No gene is listed for this step.
7. Precorrin 6X => Precorrin 6Y. Reaction R05150. No gene is listed for this step.
8. Precorrin 6Y => Precorrin 8X. 2 S-Adenosyl-L-methionine + Precorrin 6Y <=> 2 S-Adenosyl-L-homocysteine + Precorrin 8X + CO2 (R05149, EC 2.1.1.132). Catalysed by precorrin-6B C5,15-methyltransferase / cobalt-precorrin-6B C5,C15-methyltransferase: cbiE_cobL.
9. Precorrin 8X <=> Hydrogenobyrinate (R05177, EC 5.4.99.61). Catalysed by precorrin-8X/cobalt-precorrin-8 methylmutase: cbiC_cobH.
10. Hydrogenobyrinate => Hydrogenobyrinate a,c diamide. Hydrogenobyrinate + 2 L-Glutamine + 2 ATP + 2 H2O <=> Hydrogenobyrinate a,c diamide + 2 Orthophosphate + 2 L-Glutamate + 2 ADP (R05224, EC 6.3.5.9). Catalysed by cobyrinic acid a,c-diamide synthase: cbiA_cobB.
11. Hydrogenobyrinate a,c diamide => Cob(II)yrinate a,c diamide. Hydrogenobyrinate a,c diamide + Cobalt ion + ATP + H2O <=> Cob(II)yrinate a,c diamide + Orthophosphate + ADP + H+ (R05227, EC 6.6.1.2). Catalysed by cobaltochelatase CobS: AZKH_3157; cobaltochelatase CobT: AZKH_3158.

Reaction sequence 18
1. L-Glutamine => Carbamoyl phosphate. 2 ATP + L-Glutamine + HCO3- + H2O <=> 2 ADP + Orthophosphate + L-Glutamate + Carbamoyl phosphate (R00575, EC 6.3.5.5). Catalysed by carbamoyl-phosphate synthase large subunit: carB (AZKH_3081); carbamoyl-phosphate synthase small subunit: carA (AZKH_3082).
2. Carbamoyl phosphate => N-Carbamoyl-L-aspartate. Carbamoyl phosphate + L-Aspartate <=> Orthophosphate + N-Carbamoyl-L-aspartate (R01397, EC 2.1.3.2). Catalysed by aspartate carbamoyltransferase catalytic subunit: pyrB (AZKH_3843).
3. N-Carbamoyl-L-aspartate => (S)-Dihydroorotate. (S)-Dihydroorotate + H2O <=> N-Carbamoyl-L-aspartate (R01993, EC 3.5.2.3). Catalysed by dihydroorotase: pyrC (AZKH_3737), pyrX (AZKH_3844).
4. (S)-Dihydroorotate => Orotate. (S)-Dihydroorotate + Quinone <=> Orotate + Hydroquinone (R01868, EC 1.3.5.2). Catalysed by dihydroorotate dehydrogenase: AZKH_0827, pyrD (AZKH_1804).
5. Orotate + 5-Phospho-alpha-D-ribose 1-diphosphate => Orotidine 5'-phosphate. Orotidine 5'-phosphate + Diphosphate <=> Orotate + 5-Phospho-alpha-D-ribose 1-diphosphate (R01870, EC 2.4.2.10). Catalysed by orotate phosphoribosyltransferase: pyrD (AZKH_4349).
6. Orotidine 5'-phosphate => UMP. Orotidine 5'-phosphate <=> UMP + CO2 (R00965, EC 4.1.1.23). Catalysed by orotidine-5'-phosphate decarboxylase: pyrF (AZKH_4234).

Reaction sequence 19 (genes listed for only part of it)
1. Sulfur-carrier protein => Adenylyl-[sulfur-carrier protein]. Reaction R07459. No gene is listed for this step.
2. Adenylyl-[sulfur-carrier protein] => Thiocarboxy-[sulfur-carrier protein]. Reaction R07461. No gene is listed for this step.
3. New starting compound: L-Tyrosine => Iminoglycine. Reaction R10246. No gene is listed for this step.
4. 1-Deoxy-D-xylulose 5-phosphate + Iminoglycine + Thiocarboxy-[sulfur-carrier protein] => 2-[(2R,5Z)-2-Carboxy-4-methylthiazol-5(2H)-ylidene]ethyl phosphate. 1-Deoxy-D-xylulose 5-phosphate + Iminoglycine + Thiocarboxy-[sulfur-carrier protein] <=> 2-[(2R,5Z)-2-Carboxy-4-methylthiazol-5(2H)-ylidene]ethyl phosphate + Sulfur-carrier protein + 2 H2O (R10247, EC 2.8.1.10). Catalysed by thiazole synthase: thiG (AZKH_3152), thiG (AZKH_3810), thiG (AZKH_4454).
5. 2-[(2R,5Z)-2-Carboxy-4-methylthiazol-5(2H)-ylidene]ethyl phosphate => 2-(2-Carboxy-4-methylthiazol-5-yl)ethyl phosphate. Reaction R09977. No gene is listed for this step.
6. New starting compound: Aminoimidazole ribotide => 4-Amino-2-methyl-5-(phosphooxymethyl)pyrimidine. Aminoimidazole ribotide + S-Adenosyl-L-methionine <=> 4-Amino-2-methyl-5-(phosphooxymethyl)pyrimidine + 5'-Deoxyadenosine + L-Methionine + Formate + CO (R03472, EC 4.1.99.17). Catalysed by phosphomethylpyrimidine synthase: thiC (AZKH_3807).
7. 4-Amino-2-methyl-5-(phosphooxymethyl)pyrimidine => 4-Amino-5-hydroxymethyl-2-methylpyrimidine diphosphate. ATP + 4-Amino-2-methyl-5-(phosphooxymethyl)pyrimidine <=> ADP + 4-Amino-5-hydroxymethyl-2-methylpyrimidine diphosphate (R04509, EC 2.7.4.7). Catalysed by hydroxymethylpyrimidine/phosphomethylpyrimidine kinase: thiD (AZKH_3806), thiD (AZKH_3833).
8. 4-Amino-5-hydroxymethyl-2-methylpyrimidine diphosphate + 2-(2-Carboxy-4-methylthiazol-5-yl)ethyl phosphate => Thiamin monophosphate. 4-Amino-5-hydroxymethyl-2-methylpyrimidine diphosphate + 2-(2-Carboxy-4-methylthiazol-5-yl)ethyl phosphate <=> Thiamin monophosphate + Diphosphate + CO2 (R10712, EC 2.5.1.3). Catalysed by thiamine-phosphate pyrophosphorylase: thiE (AZKH_3832).
9. Thiamin monophosphate => Thiamin diphosphate. ATP + Thiamin monophosphate <=> ADP + Thiamin diphosphate (R00617, EC 2.7.4.16). Catalysed by thiamine-monophosphate kinase: thiL (AZKH_4319).

Reaction sequence 20 (genes listed for only part of it)
1. D-Erythrose 4-phosphate <=> 4-Phospho-D-erythronate. D-Erythrose 4-phosphate + NAD+ + H2O <=> 4-Phospho-D-erythronate + NADH + H+ (R01825, EC 1.2.1.72). Catalysed by D-erythrose 4-phosphate dehydrogenase: gapB (AZKH_0229).
2. 4-Phospho-D-erythronate <=> 2-Oxo-3-hydroxy-4-phosphobutanoate. Reaction R04210. No gene is listed for this step.
3. 2-Oxo-3-hydroxy-4-phosphobutanoate <=> O-Phospho-4-hydroxy-L-threonine. O-Phospho-4-hydroxy-L-threonine + 2-Oxoglutarate <=> 2-Oxo-3-hydroxy-4-phosphobutanoate + L-Glutamate (R05085, EC 2.6.1.52). Catalysed by phosphoserine aminotransferase: AZKH_0826, serC (AZKH_3559).
4. O-Phospho-4-hydroxy-L-threonine => 2-Amino-3-oxo-4-phosphonooxybutyrate. O-Phospho-4-hydroxy-L-threonine + NAD+ <=> 2-Amino-3-oxo-4-phosphonooxybutyrate + NADH + H+ (R05681, EC 1.1.1.262). Catalysed by 4-hydroxythreonine-4-phosphate dehydrogenase: pdxA (AZKH_0929).
5. 2-Amino-3-oxo-4-phosphonooxybutyrate => 3-Amino-2-oxopropyl phosphate. 2-Amino-3-oxo-4-phosphonooxybutyrate <=> 3-Amino-2-oxopropyl phosphate + CO2 (R07406, EC 1.1.1.262). Catalysed by 4-hydroxythreonine-4-phosphate dehydrogenase: pdxA.
6. 3-Amino-2-oxopropyl phosphate => Pyridoxine phosphate. 3-Amino-2-oxopropyl phosphate + 1-Deoxy-D-xylulose 5-phosphate <=> Pyridoxine phosphate + Orthophosphate + 2 H2O (R05838, EC 2.6.99.2). Catalysed by pyridoxine 5-phosphate synthase: pdxJ (AZKH_2832).
7. Pyridoxine phosphate => Pyridoxal phosphate. Reaction R00278. No gene is listed for this step.

Reaction sequence 21 (genes listed for only part of it)
1. L-Valine <=> 3-Methyl-2-oxobutanoic acid. L-Valine + 2-Oxoglutarate <=> 3-Methyl-2-oxobutanoic acid + L-Glutamate (R01214, EC 2.6.1.42). Catalysed by branched-chain amino acid aminotransferase: ilvE (AZKH_1030).
2. 3-Methyl-2-oxobutanoic acid => 2-Dehydropantoate. 5,10-Methylenetetrahydrofolate + 3-Methyl-2-oxobutanoic acid + H2O <=> Tetrahydrofolate + 2-Dehydropantoate (R01226, EC 2.1.2.11). Catalysed by 3-methyl-2-oxobutanoate hydroxymethyltransferase: panB (AZKH_3459).
3. 2-Dehydropantoate => (R)-Pantoate. (R)-Pantoate + NADP+ <=> 2-Dehydropantoate + NADPH + H+ (R02472, EC 1.1.1.169). Catalysed by 2-dehydropantoate 2-reductase: apbA (AZKH_0204).
4. New starting compound: L-Aspartate => beta-Alanine. Reaction R00489. No gene is listed for this step.
5. (R)-Pantoate + beta-Alanine => Pantothenate. ATP + (R)-Pantoate + beta-Alanine <=> AMP + Diphosphate + Pantothenate (R02473, EC 6.3.2.1). Catalysed by pantoate--beta-alanine ligase: panC (AZKH_3460).

Reaction sequence 22 (genes listed for only part of it)
1. D-Glyceraldehyde 3-phosphate => (5-Formylfuran-3-yl)methyl phosphate. (5-Formylfuran-3-yl)methyl phosphate + Orthophosphate + 2 H2O <=> 2 D-Glyceraldehyde 3-phosphate (R10935, EC 4.2.3.153). Catalysed by (5-formylfuran-3-yl)methyl phosphate synthase: AZKH_p0264.
2. (5-Formylfuran-3-yl)methyl phosphate => [5-(Aminomethyl)furan-3-yl]methyl phosphate. Reaction R11038. No gene is listed for this step.
3. [5-(Aminomethyl)furan-3-yl]methyl phosphate => [5-(Aminomethyl)furan-3-yl]methyl diphosphate. [5-(Aminomethyl)furan-3-yl]methyl phosphate + ATP <=> [5-(Aminomethyl)furan-3-yl]methyl diphosphate + ADP (R11039, EC 2.7.4.31). Catalysed by 5-(aminomethyl)-3-furanmethanol phosphate kinase: AZKH_p0263.
4. New starting compound: L-Tyrosine => Tyramine. Reaction R00736. No gene is listed for this step.
5. Tyramine => gamma-Glutamyltyramine. ATP + Tyramine + L-Glutamate <=> ADP + Orthophosphate + gamma-Glutamyltyramine (R10902, EC 6.3.4.24). Catalysed by tyramine---L-glutamate ligase: AZKH_p0261.
6. [5-(Aminomethyl)furan-3-yl]methyl diphosphate + gamma-Glutamyltyramine => (4-{4-[2-(gamma-L-Glutamylamino)ethyl]phenoxymethyl}furan-2-yl)methanamine. [5-(Aminomethyl)furan-3-yl]methyl diphosphate + gamma-Glutamyltyramine <=> (4-{4-[2-(gamma-L-Glutamylamino)ethyl]phenoxymethyl}furan-2-yl)methanamine + Diphosphate (R11040, EC 2.5.1.131). Catalysed by (4-(4-[2-(gamma-L-glutamylamino)ethyl]phenoxymethyl)furan-2-yl)methanamine synthase: AZKH_p0262.

Reaction sequence 23 (genes listed for only part of it)
1. Tetrahydrofolate => 5,10-Methylenetetrahydrofolate. 5,10-Methylenetetrahydrofolate + Glycine + H2O <=> Tetrahydrofolate + L-Serine (R00945, EC 2.1.2.1). Catalysed by glycine hydroxymethyltransferase: glyA (AZKH_1009), glyA (AZKH_p0186), glyA (AZKH_p0655).
2. 5,10-Methylenetetrahydrofolate <=> 5,10-Methenyltetrahydrofolate. 5,10-Methylenetetrahydrofolate + NADP+ <=> 5,10-Methenyltetrahydrofolate + NADPH (R01220, EC 1.5.1.5). Catalysed by methylenetetrahydrofolate dehydrogenase (NADP+) / methenyltetrahydrofolate cyclohydrolase: folD (AZKH_1455), AZKH_p0143.
3. 5,10-Methenyltetrahydrofolate <=> 10-Formyltetrahydrofolate. 5,10-Methenyltetrahydrofolate + H2O <=> 10-Formyltetrahydrofolate + H+ (R01655, EC 3.5.4.9). Catalysed by methylenetetrahydrofolate dehydrogenase (NADP+) / methenyltetrahydrofolate cyclohydrolase: folD, AZKH_p0143.
4. 10-Formyltetrahydrofolate => Tetrahydrofolate. Reaction R00943. No gene is listed for this step.

Further reactions
- 1,4-Dihydroxy-2-naphthoate + all-trans-Polyprenyl diphosphate => Demethylmenaquinol. all-trans-Polyprenyl diphosphate + 1,4-Dihydroxy-2-naphthoate <=> Demethylmenaquinol + Diphosphate + CO2 (R10757, EC 2.5.1.74). Catalysed by 1,4-dihydroxy-2-naphthoate polyprenyltransferase: AZKH_0571.
- Demethylmenaquinol => Menaquinol. Demethylmenaquinol + S-Adenosyl-L-methionine <=> Menaquinol + S-Adenosyl-L-homocysteine (R09736, EC 2.1.1.163). Catalysed by demethylmenaquinone methyltransferase / 2-methoxy-6-polyprenyl-1,4-benzoquinol methylase: ubiE.
- Coproporphyrin III => Fe-coproporphyrin III. Fe-coproporphyrin III + 2 H+ <=> Coproporphyrin III + Fe2+ (R11329, EC 4.99.1.9). Catalysed by protoporphyrin/coproporphyrin ferrochelatase: hemH.
- D-Glucose 1-phosphate => UDP-glucose. UTP + D-Glucose 1-phosphate <=> Diphosphate + UDP-glucose (R00289, EC 2.7.7.9). Catalysed by UTP--glucose-1-phosphate uridylyltransferase: epsT (AZKH_2799).
- UDP-glucose => UDP-glucuronate. UDP-glucose + H2O + 2 NAD+ <=> UDP-glucuronate + 2 NADH + 2 H+ (R00286, EC 1.1.1.22). Catalysed by UDPglucose 6-dehydrogenase: ugd (AZKH_3551).
- (2R)-O-Phospho-3-sulfolactate => (2R)-3-Sulfolactate. (2R)-O-Phospho-3-sulfolactate + H2O <=> (2R)-3-Sulfolactate + Orthophosphate (R05789, EC 3.1.3.71). Catalysed by 2-phosphosulfolactate phosphatase: comB (AZKH_0196).
- 3-Aminopropanal => beta-Alanine. 3-Aminopropanal + NAD+ + H2O <=> beta-Alanine + NADH + H+ (R00904, EC 1.2.1.3). Catalysed by aldehyde dehydrogenase (NAD+): aldH (AZKH_2534), betB (AZKH_3333).
- 8-Amino-7-(carboxyamino)nonanoate => Dethiobiotin. 8-Amino-7-(carboxyamino)nonanoate + ATP <=> Dethiobiotin + ADP + Orthophosphate (R12934, EC 6.3.3.3). Catalysed by dethiobiotin synthetase: bioD.
- Siroheme => 12,18-Didecarboxysiroheme. Siroheme <=> 12,18-Didecarboxysiroheme + 2 CO2 (R12000, EC 4.1.1.111). Catalysed by siroheme decarboxylase: nirH (AZKH_3542), nirG (AZKH_3543), AZKH_3544.
- Chorismate => 4-Amino-4-deoxychorismate. Chorismate + L-Glutamine <=> 4-Amino-4-deoxychorismate + L-Glutamate (R01716, EC 2.6.1.85). Catalysed by para-aminobenzoate synthetase / 4-amino-4-deoxychorismate lyase: pabB (AZKH_2423), AZKH_p0237.
- 4-Amino-4-deoxychorismate => 4-Aminobenzoate. 4-Amino-4-deoxychorismate <=> 4-Aminobenzoate + Pyruvate (R05553, EC 4.1.3.38). Catalysed by para-aminobenzoate synthetase / 4-amino-4-deoxychorismate lyase: pabB, AZKH_p0237.
- Phylloquinone => Phylloquinol. Phylloquinone + NADH + H+ <=> Phylloquinol + NAD+ (R03816, EC 1.6.5.2). Catalysed by NAD(P)H dehydrogenase (quinone): AZKH_1989; NAD(P)H dehydrogenase (quinone): wrbA (AZKH_1552), wrbA (AZKH_3480); NAD(P)H dehydrogenase (quinone): AZKH_1625, AZKH_p0100.
- Heme => Heme O. Heme + H2O + trans,trans-Farnesyl diphosphate <=> Heme O + Diphosphate (R07411, EC 2.5.1.141). Catalysed by heme o synthase: ctaB_cyoE (AZKH_3631).
- Heme O => Heme A. Heme O + H2O + 2 Acceptor <=> Heme A + 2 Reduced acceptor (R07412, EC 1.17.99.9). Catalysed by heme a synthase: ctaA (AZKH_3632).
- GTP => 7,8-Dihydroneopterin 3'-triphosphate. GTP + H2O <=> 7,8-Dihydroneopterin 3'-triphosphate + Formate (R00424, EC 3.5.4.16). Catalysed by GTP cyclohydrolase IA: folE; GTP cyclohydrolase IB: AZKH_1186.
- 7,8-Dihydroneopterin 3'-triphosphate => 6-Pyruvoyltetrahydropterin. 7,8-Dihydroneopterin 3'-triphosphate <=> 6-Pyruvoyltetrahydropterin + Triphosphate (R04286, EC 4.2.3.12). Catalysed by 6-pyruvoyltetrahydropterin/6-carboxytetrahydropterin synthase: ptpS (AZKH_3491).
- 4-Methyl-5-(2-phosphooxyethyl)thiazole + 4-Amino-5-hydroxymethyl-2-methylpyrimidine diphosphate => Thiamin monophosphate. 4-Amino-5-hydroxymethyl-2-methylpyrimidine diphosphate + 4-Methyl-5-(2-phosphooxyethyl)thiazole <=> Diphosphate + Thiamin monophosphate (R03223, EC 2.5.1.3). Catalysed by thiamine-phosphate pyrophosphorylase: thiE.
- Menaquinone => Menaquinol. Menaquinone + H+ + NADH <=> Menaquinol + NAD+ (R02964, EC 1.6.5.2). Catalysed by NAD(P)H dehydrogenase (quinone): AZKH_1989; NAD(P)H dehydrogenase (quinone): wrbA; NAD(P)H dehydrogenase (quinone): AZKH_1625, AZKH_p0100.
- NAD+ => NADP+. ATP + NAD+ <=> ADP + NADP+ (R00104, EC 2.7.1.23). Catalysed by NAD+ kinase: ppnK (AZKH_3087).
- Dihydrofolate <=> Folate. Dihydrofolate + NAD+ <=> Folate + NADH + H+ (R02235, EC 1.5.1.3). Catalysed by dihydrofolate reductase: dfrA.
- Folate => Tetrahydrofolate. Tetrahydrofolate + 2 NAD+ <=> Folate + 2 NADH + 2 H+ (R00937, EC 1.5.1.3). Catalysed by dihydrofolate reductase: dfrA.
- Tetrahydrofolate <=> THF-L-glutamate. ATP + Tetrahydrofolate + L-Glutamate <=> ADP + Orthophosphate + THF-L-glutamate (R00942, EC 6.3.2.17). Catalysed by dihydrofolate synthase / folylpolyglutamate synthase: folC.
- Folate => Tetrahydrofolate. Tetrahydrofolate + 2 NADP+ <=> Folate + 2 NADPH + 2 H+ (R00940, EC 1.5.1.3). Catalysed by dihydrofolate reductase: dfrA.
- Dihydrofolate <=> Folate. Dihydrofolate + NADP+ <=> Folate + NADPH + H+ (R02236, EC 1.5.1.3). Catalysed by dihydrofolate reductase: dfrA.
- UDP-glucuronate <=> UDP-D-galacturonate (R01385, EC 5.1.3.6). Catalysed by UDP-glucuronate 4-epimerase: AZKH_3775.
- 4-Amino-5-hydroxymethyl-2-methylpyrimidine => 4-Amino-2-methyl-5-(phosphooxymethyl)pyrimidine. ATP + 4-Amino-5-hydroxymethyl-2-methylpyrimidine <=> ADP + 4-Amino-2-methyl-5-(phosphooxymethyl)pyrimidine (R03471, EC 2.7.1.49). Catalysed by hydroxymethylpyrimidine/phosphomethylpyrimidine kinase: thiD.
- Enzyme N6-(dihydrolipoyl)lysine <=> Enzyme N6-(lipoyl)lysine. Enzyme N6-(dihydrolipoyl)lysine + NAD+ <=> Enzyme N6-(lipoyl)lysine + NADH + H+ (R07618, EC 1.8.1.4). Catalysed by dihydrolipoyl dehydrogenase: lpd (AZKH_1445), odhL_ldp (AZKH_1826).
- L-Methionine => S-Adenosyl-L-methionine. Orthophosphate + Diphosphate + S-Adenosyl-L-methionine <=> ATP + L-Methionine + H2O (R00177, EC 2.5.1.6). Catalysed by S-adenosylmethionine synthetase: metK (AZKH_0548).
- Nicotinamide => Nicotinate. Nicotinamide + H2O <=> Nicotinate + Ammonia (R01268, EC 3.5.1.19). Catalysed by nicotinamidase/pyrazinamidase: AZKH_2793.
- Nicotinate => Nicotinate D-ribonucleotide. Nicotinate D-ribonucleotide + Diphosphate + ADP + Orthophosphate <=> Nicotinate + 5-Phospho-alpha-D-ribose 1-diphosphate + ATP + H2O + H+ (R01724, EC 6.3.4.21). Catalysed by nicotinate phosphoribosyltransferase: AZKH_2794.
- Cob(I)alamin => Cobamide coenzyme. ATP + Cob(I)alamin <=> Triphosphate + Cobamide coenzyme (R01492, EC 2.5.1.17). Catalysed by cob(I)alamin adenosyltransferase: btuR_cobO; cob(I)alamin adenosyltransferase: btuR_cobO.
- Biopterin => Tetrahydrobiopterin. Tetrahydrobiopterin + 2 NADP+ <=> Biopterin + 2 NADPH + 2 H+ (R01812, EC 1.5.1.33). Catalysed by pteridine reductase: AZKH_4339.
- 3-(4-Hydroxyphenyl)pyruvate => Homogentisate. 3-(4-Hydroxyphenyl)pyruvate + Oxygen <=> Homogentisate + CO2 (R02521, EC 1.13.11.27). Catalysed by 4-hydroxyphenylpyruvate dioxygenase: hppD (AZKH_p0307), hppD (AZKH_p0548).
- 5,6,7,8-Tetrahydromethanopterin => Tetrahydrosarcinapterin. ATP + 5,6,7,8-Tetrahydromethanopterin + L-Glutamate <=> ADP + Orthophosphate + Tetrahydrosarcinapterin (R09594, EC 6.3.2.33). Catalysed by tetrahydromethanopterin:alpha-L-glutamate ligase: AZKH_p0272.
- L-Cysteine => [Enzyme]-S-sulfanylcysteine. [Enzyme]-cysteine + L-Cysteine <=> [Enzyme]-S-sulfanylcysteine + L-Alanine (R07460, EC 2.8.1.7). Catalysed by cysteine desulfurase: iscS (AZKH_2815), iscS (AZKH_2816), nifS (AZKH_4067), iscS (AZKH_4112).
- Reduced FMN => Dimethylbenzimidazole. Reduced FMN + Oxygen <=> Dimethylbenzimidazole + D-Erythrose 4-phosphate + H2O (R09083, EC 1.13.11.79). Catalysed by 5,6-dimethylbenzimidazole synthase: bluB (AZKH_0971).
- 7,8-Dihydromethanopterin => 5,6,7,8-Tetrahydromethanopterin. 5,6,7,8-Tetrahydromethanopterin + Acceptor <=> 7,8-Dihydromethanopterin + Reduced acceptor (R10802, EC 1.5.99.15). Catalysed by dihydromethanopterin reductase (acceptor): AZKH_p0267.
- Biopterin => 7,8-Dihydrobiopterin. 7,8-Dihydrobiopterin + NADP+ <=> Biopterin + NADPH + H+ (R12644, EC 1.5.1.33). Catalysed by pteridine reductase: AZKH_4339.
- 7,8-Dihydrobiopterin => Tetrahydrobiopterin. Tetrahydrobiopterin + NADP+ <=> 7,8-Dihydrobiopterin + NADPH + H+ (R11765, EC 1.5.1.3, 1.5.1.33). Catalysed by dihydrofolate reductase: dfrA; pteridine reductase: AZKH_4339.
- THF-polyglutamate <=> THF-polyglutamate. ATP + THF-polyglutamate(n) + L-Glutamate <=> ADP + Orthophosphate + THF-polyglutamate(n+1) (R04241, EC 6.3.2.17). Catalysed by dihydrofolate synthase / folylpolyglutamate synthase: folC.

Other genes on the map
- AZKH_0481: hypothetical protein [K24843]

The pathway described above: Biosynthesis of cofactors - Azoarcus sp. KH32C
KEGG pathway aza01240

Modules complete in this genome
- Riboflavin biosynthesis, plants and bacteria, GTP => riboflavin/FMN/FAD (M00125)
- Tetrahydrofolate biosynthesis, GTP => THF (M00126)
- Adenine ribonucleotide biosynthesis, IMP => ADP,ATP (M00049)
- Pyrimidine ribonucleotide biosynthesis, UMP => UDP/UTP,CDP/CTP (M00052)
- NAD biosynthesis, aspartate => quinolinate => NAD (M00115)
- Ubiquinone biosynthesis, prokaryotes, chorismate (+ polyprenyl-PP) => ubiquinol (M00117)
- Glutathione biosynthesis, glutamate => glutathione (M00118)
- Coenzyme A biosynthesis, pantothenate => CoA (M00120)
- Heme biosynthesis, plants and bacteria, glutamate => heme (M00121)
- Cobalamin biosynthesis, cobyrinate a,c-diamide => cobalamin (M00122)
- Biotin biosynthesis, pimeloyl-ACP/CoA => biotin (M00123)
- Pimeloyl-ACP biosynthesis, BioC-BioH pathway, malonyl-ACP => pimeloyl-ACP (M00572)
- Lipoic acid biosynthesis, plants and bacteria, octanoyl-ACP => dihydrolipoyl-E2/H (M00881)
- Molybdenum cofactor biosynthesis, GTP => molybdenum cofactor (M00880)
- Ubiquinone biosynthesis, O2-independent, prokaryotes, chorismate (+ polyprenyl-PP) => ubiquinol (M00989)
